One subsystem of EMBL GEMs Porphyromonas endodontalis ATCC 35406, a genome-scale metabolic model of Porphyromonas endodontalis ATCC 35406: 58 reactions and 7 genes.
The model file names no subsystems; reactions are grouped by the subsystem or pathway that their identifiers have in BiGG, VMH, KEGG or MetaCyc, so a group may be only a fragment of its pathway.

reaction | equation | compartment | EC | gene rule | PMID
1,2 diacylglycerol transport via flipping (periplasm to cytoplasm, n-C14:0) | 1,2-Diacyl-sn-glycerol (ditetradecanoyl, n-C14:0) [periplasm] → 1,2-Diacyl-sn-glycerol (ditetradecanoyl, n-C14:0) [cytosol] | several | - | - | -
1,2 diacylglycerol transport via flipping (periplasm to cytoplasm, n-C16:1) | 1,2-Diacyl-sn-glycerol (dihexadec-9-enoyl, n-C16:1) [periplasm] → 1,2-Diacyl-sn-glycerol (dihexadec-9-enoyl, n-C16:1) [cytosol] | several | - | - | -
2-Acyl-sn-glycero-3-phosphatidate (n-C18:0) transporter via facilitated diffusion (periplasm) | 2-octadecanoyl-sn-glycerol 3-phosphate [periplasm] → 2-octadecanoyl-sn-glycerol 3-phosphate [cytosol] | several | - | - | -
2-Acyl-sn-glycero-3-phosphatidate (n-C18:1) transporter via facilitated diffusion (periplasm) | 2-octadec-11-enoyl-sn-glycerol 3-phosphate [periplasm] → 2-octadec-11-enoyl-sn-glycerol 3-phosphate [cytosol] | several | - | - | -
2-Acyl-sn-glycero-3-phosphoethanolamine (n-C12:0) transporter via facilitated diffusion (periplasm) | 2-Acyl-sn-glycero-3-phosphoethanolamine (n-C12:0) [periplasm] → 2-Acyl-sn-glycero-3-phosphoethanolamine (n-C12:0) [cytosol] | several | - | - | -
2-Acyl-sn-glycero-3-phosphoethanolamine (n-C14:0) transporter via facilitated diffusion (periplasm) | 2-Acyl-sn-glycero-3-phosphoethanolamine (n-C14:0) [periplasm] → 2-Acyl-sn-glycero-3-phosphoethanolamine (n-C14:0) [cytosol] | several | - | - | -
2-Acyl-sn-glycero-3-phosphoethanolamine (n-C16:1) transporter via facilitated diffusion (periplasm) | 2-Acyl-sn-glycero-3-phosphoethanolamine (n-C16:1) [periplasm] → 2-Acyl-sn-glycero-3-phosphoethanolamine (n-C16:1) [cytosol] | several | - | - | -
2-Acyl-sn-glycero-3-phosphoethanolamine (n-C18:1) transporter via facilitated diffusion (periplasm) | 2-Acyl-sn-glycero-3-phosphoethanolamine (n-C18:1) [periplasm] → 2-Acyl-sn-glycero-3-phosphoethanolamine (n-C18:1) [cytosol] | several | - | - | -
2-Acyl-sn-glycero-3-phosphoglycerol (n-C12:0) transporter via facilitated diffusion (periplasm) | 2-Acyl-sn-glycero-3-phosphoglycerol (n-C12:0) [periplasm] → 2-Acyl-sn-glycero-3-phosphoglycerol (n-C12:0) [cytosol] | several | - | - | -
2-Acyl-sn-glycero-3-phosphoglycerol (n-C14:0) transporter via facilitated diffusion (periplasm) | 2-Acyl-sn-glycero-3-phosphoglycerol (n-C14:0) [periplasm] → 2-Acyl-sn-glycero-3-phosphoglycerol (n-C14:0) [cytosol] | several | - | - | -
2-Acyl-sn-glycero-3-phosphoglycerol (n-C14:1) transporter via facilitated diffusion (periplasm) | 2-Acyl-sn-glycero-3-phosphoglycerol (n-C14:1) [periplasm] → 2-Acyl-sn-glycero-3-phosphoglycerol (n-C14:1) [cytosol] | several | - | - | -
2-Acyl-sn-glycero-3-phosphoglycerol (n-C16:0) transporter via facilitated diffusion (periplasm) | 2-Acyl-sn-glycero-3-phosphoglycerol (n-C16:0) [periplasm] → 2-Acyl-sn-glycero-3-phosphoglycerol (n-C16:0) [cytosol] | several | - | - | -
2-Acyl-sn-glycero-3-phosphoglycerol (n-C16:1) transporter via facilitated diffusion (periplasm) | 2-Acyl-sn-glycero-3-phosphoglycerol (n-C16:1) [periplasm] → 2-Acyl-sn-glycero-3-phosphoglycerol (n-C16:1) [cytosol] | several | - | - | -
2-Acyl-sn-glycero-3-phosphoglycerol (n-C18:0) transporter via facilitated diffusion (periplasm) | 2-Acyl-sn-glycero-3-phosphoglycerol (n-C18:0) [periplasm] → 2-Acyl-sn-glycero-3-phosphoglycerol (n-C18:0) [cytosol] | several | - | - | -
2-Acyl-sn-glycero-3-phosphoglycerol (n-C18:1) transporter via facilitated diffusion (periplasm) | 2-Acyl-sn-glycero-3-phosphoglycerol (n-C18:1) [periplasm] → 2-Acyl-sn-glycero-3-phosphoglycerol (n-C18:1) [cytosol] | several | - | - | -
Adenine transport via proton symport (reversible) (periplasm) | Adenine [periplasm] + H+ [periplasm] ⇌ Adenine [cytosol] + H+ [cytosol] | several | - | LA319_RS03345 | -
Adenosine transport in via proton symport (periplasm) | Adenosine [periplasm] + H+ [periplasm] ⇌ Adenosine [cytosol] + H+ [cytosol] | several | - | LA319_RS01995 | -
L-asparagine reversible transport via proton symport (periplasm) | L-Asparagine [periplasm] + H+ [periplasm] ⇌ L-Asparagine [cytosol] + H+ [cytosol] | several | - | - | -
Cytidine transport in via proton symport (periplasm) | Cytidine [periplasm] + H+ [periplasm] ⇌ Cytidine [cytosol] + H+ [cytosol] | several | - | LA319_RS01995 | -
Deoxyadenosine transport in via proton symport (periplasm) | Deoxyadenosine [periplasm] + H+ [periplasm] → Deoxyadenosine [cytosol] + H+ [cytosol] | several | - | LA319_RS01995 | -
D-alanine transport in via proton symport (periplasm) | D-Alanine [periplasm] + H+ [periplasm] → D-Alanine [cytosol] + H+ [cytosol] | several | - | - | -
Deoxycytidine transport in via proton symport (periplasm) | Deoxycytidine [periplasm] + H+ [periplasm] → Deoxycytidine [cytosol] + H+ [cytosol] | several | - | LA319_RS01995 | -
Deoxyguanosine transport in via proton symport (periplasm) | Deoxyguanosine [periplasm] + H+ [periplasm] → Deoxyguanosine [cytosol] + H+ [cytosol] | several | - | LA319_RS01995 | -
Deoxyinosine transport in via proton symport (periplasm) | Deoxyinosine [periplasm] + H+ [periplasm] → Deoxyinosine [cytosol] + H+ [cytosol] | several | - | LA319_RS01995 | -
Deoxyuridine transport in via proton symport (periplasm) | Deoxyuridine [periplasm] + H+ [periplasm] → Deoxyuridine [cytosol] + H+ [cytosol] | several | - | LA319_RS01995 | -
Iron (II) transport via ABC system (GTP) (periplasm) | GTP [cytosol] + H2O [cytosol] + Fe2+ [periplasm] → Fe2+ [cytosol] + GDP [cytosol] + H+ [cytosol] + Phosphate [cytosol] | several | - | ychF | -
Iron (III) transport via ABC system (GTP) (periplasm) | GTP [cytosol] + H2O [cytosol] + Fe3+ [periplasm] → Fe3+ [cytosol] + GDP [cytosol] + H+ [cytosol] + Phosphate [cytosol] | several | - | ychF | -
Guanosine transport in via proton symport (periplasm) | Guanosine [periplasm] + H+ [periplasm] → Guanosine [cytosol] + H+ [cytosol] | several | - | LA319_RS01995 | -
Guanine transport in via proton symport (periplasm) | Guanine [periplasm] + H+ [periplasm] → Guanine [cytosol] + H+ [cytosol] | several | - | LA319_RS03345 | -
H2O transport via diffusion (periplasm) | H2O [periplasm] ⇌ H2O [cytosol] | several | - | none (spontaneous) | -
H2s transport (periplasm) | Hydrogen sulfide [cytosol] → Hydrogen sulfide [periplasm] | several | - | none (spontaneous) | -
Hypoxanthine transport in via proton symport (periplasm) | H+ [periplasm] + Hypoxanthine [periplasm] → H+ [cytosol] + Hypoxanthine [cytosol] | several | - | LA319_RS03345 | -
Inosine transport in via proton symport (periplasm) | H+ [periplasm] + Inosine [periplasm] ⇌ H+ [cytosol] + Inosine [cytosol] | several | - | LA319_RS01995 | -
KDO(2)-lipid IV A transport via ABC system (periplasm) | ATP [cytosol] + H2O [cytosol] + KDO(2)-lipid IV(A) [cytosol] → ADP [cytosol] + H+ [cytosol] + Phosphate [cytosol] + KDO(2)-lipid IV(A) [periplasm] | several | - | LA319_RS08405 or LA319_RS05985 | -
L-alanyl-L-glutamate transport in via proton symport (periplasm) | L-alanine-L-glutamate [periplasm] + H+ [periplasm] → L-alanine-L-glutamate [cytosol] + H+ [cytosol] | several | - | LA319_RS02105 | -
Phosphatidate transport via ABC system (n-C14:0, periplasm) | ATP [cytosol] + H2O [cytosol] + 1,2-ditetradecanoyl-sn-glycerol 3-phosphate [cytosol] → ADP [cytosol] + H+ [cytosol] + Phosphate [cytosol] + 1,2-ditetradecanoyl-sn-glycerol 3-phosphate [periplasm] | several | - | LA319_RS08405 or LA319_RS05985 | -
Phosphatidate transport via ABC system (n-C16:1, periplasm) | ATP [cytosol] + H2O [cytosol] + 1,2-dihexadec-9-enoyl-sn-glycerol 3-phosphate [cytosol] → ADP [cytosol] + H+ [cytosol] + Phosphate [cytosol] + 1,2-dihexadec-9-enoyl-sn-glycerol 3-phosphate [periplasm] | several | - | LA319_RS08405 or LA319_RS05985 | -
Phosphatidate transport via ABC system (n-C18:0, periplasm) | ATP [cytosol] + H2O [cytosol] + 1,2-dioctadecanoyl-sn-glycerol 3-phosphate [cytosol] → ADP [cytosol] + H+ [cytosol] + Phosphate [cytosol] + 1,2-dioctadecanoyl-sn-glycerol 3-phosphate [periplasm] | several | - | LA319_RS08405 or LA319_RS05985 | -
Phosphatidate transport via ABC system (n-C18:1, periplasm) | ATP [cytosol] + H2O [cytosol] + 1,2-dioctadec-11-enoyl-sn-glycerol 3-phosphate [cytosol] → ADP [cytosol] + H+ [cytosol] + Phosphate [cytosol] + 1,2-dioctadec-11-enoyl-sn-glycerol 3-phosphate [periplasm] | several | - | LA319_RS08405 or LA319_RS05985 | -
Phosphatidylethanolamine transport via ABC system (n-C12:0, periplasm) | ATP [cytosol] + H2O [cytosol] + Phosphatidylethanolamine (didodecanoyl, n-C12:0) [cytosol] → ADP [cytosol] + H+ [cytosol] + Phosphate [cytosol] + Phosphatidylethanolamine (didodecanoyl, n-C12:0) [periplasm] | several | - | LA319_RS08405 or LA319_RS05985 | -
Phosphatidylethanolamine transport via ABC system (n-C14:0, periplasm) | ATP [cytosol] + H2O [cytosol] + Phosphatidylethanolamine (ditetradecanoyl, n-C14:0) [cytosol] → ADP [cytosol] + H+ [cytosol] + Phosphate [cytosol] + Phosphatidylethanolamine (ditetradecanoyl, n-C14:0) [periplasm] | several | - | LA319_RS08405 or LA319_RS05985 | -
Phosphatidylethanolamine transport via ABC system (n-C14:1, periplasm) | ATP [cytosol] + H2O [cytosol] + Phosphatidylethanolamine (ditetradec-7-enoyl, n-C14:1) [cytosol] → ADP [cytosol] + H+ [cytosol] + Phosphate [cytosol] + Phosphatidylethanolamine (ditetradec-7-enoyl, n-C14:1) [periplasm] | several | - | LA319_RS08405 or LA319_RS05985 | -
Phosphatidylethanolamine transport via ABC system (n-C16:0, periplasm) | ATP [cytosol] + H2O [cytosol] + Phosphatidylethanolamine (dihexadecanoyl, n-C16:0) [cytosol] → ADP [cytosol] + H+ [cytosol] + Phosphate [cytosol] + Phosphatidylethanolamine (dihexadecanoyl, n-C16:0) [periplasm] | several | - | LA319_RS08405 or LA319_RS05985 | -
Phosphatidylethanolamine transport via ABC system (n-C16:1, periplasm) | ATP [cytosol] + H2O [cytosol] + Phosphatidylethanolamine (dihexadec-9enoyl, n-C16:1) [cytosol] → ADP [cytosol] + H+ [cytosol] + Phosphate [cytosol] + Phosphatidylethanolamine (dihexadec-9enoyl, n-C16:1) [periplasm] | several | - | LA319_RS08405 or LA319_RS05985 | -
Phosphatidylethanolamine transport via ABC system (n-C18:0, periplasm) | ATP [cytosol] + H2O [cytosol] + Phosphatidylethanolamine (dioctadecanoyl, n-C18:0) [cytosol] → ADP [cytosol] + H+ [cytosol] + Phosphate [cytosol] + Phosphatidylethanolamine (dioctadecanoyl, n-C18:0) [periplasm] | several | - | LA319_RS08405 or LA319_RS05985 | -
Phosphatidylethanolamine transport via ABC system (n-C18:1, periplasm) | ATP [cytosol] + H2O [cytosol] + Phosphatidylethanolamine (dioctadec-11-enoyl, n-C18:1) [cytosol] → ADP [cytosol] + H+ [cytosol] + Phosphate [cytosol] + Phosphatidylethanolamine (dioctadec-11-enoyl, n-C18:1) [periplasm] | several | - | LA319_RS08405 or LA319_RS05985 | -
Phosphatidylglycerol transport via ABC system (n-C12:0, periplasm) | ATP [cytosol] + H2O [cytosol] + Phosphatidylglycerol (didodecanoyl, n-C12:0) [cytosol] → ADP [cytosol] + H+ [cytosol] + Phosphate [cytosol] + Phosphatidylglycerol (didodecanoyl, n-C12:0) [periplasm] | several | - | LA319_RS08405 or LA319_RS05985 | -
Phosphatidylglycerol transport via ABC system (n-C14:0, periplasm) | ATP [cytosol] + H2O [cytosol] + Phosphatidylglycerol (ditetradecanoyl, n-C14:0) [cytosol] → ADP [cytosol] + H+ [cytosol] + Phosphate [cytosol] + Phosphatidylglycerol (ditetradecanoyl, n-C14:0) [periplasm] | several | - | LA319_RS08405 or LA319_RS05985 | -
Phosphatidylglycerol transport via ABC system (n-C14:1, periplasm) | ATP [cytosol] + H2O [cytosol] + Phosphatidylglycerol (ditetradec-7-enoyl, n-C14:1) [cytosol] → ADP [cytosol] + H+ [cytosol] + Phosphate [cytosol] + Phosphatidylglycerol (ditetradec-7-enoyl, n-C14:1) [periplasm] | several | - | LA319_RS08405 or LA319_RS05985 | -
Phosphatidylglycerol transport via ABC system (n-C16:0, periplasm) | ATP [cytosol] + H2O [cytosol] + Phosphatidylglycerol (dihexadecanoyl, n-C16:0) [cytosol] → ADP [cytosol] + H+ [cytosol] + Phosphate [cytosol] + Phosphatidylglycerol (dihexadecanoyl, n-C16:0) [periplasm] | several | - | LA319_RS08405 or LA319_RS05985 | -
Phosphatidylglycerol transport via ABC system (n-C16:1, periplasm) | ATP [cytosol] + H2O [cytosol] + Phosphatidylglycerol (dihexadec-9-enoyl, n-C16:1) [cytosol] → ADP [cytosol] + H+ [cytosol] + Phosphate [cytosol] + Phosphatidylglycerol (dihexadec-9-enoyl, n-C16:1) [periplasm] | several | - | LA319_RS08405 or LA319_RS05985 | -
Phosphatidylglycerol transport via ABC system (n-C18:0, periplasm) | ATP [cytosol] + H2O [cytosol] + Phosphatidylglycerol (dioctadecanoyl, n-C18:0) [cytosol] → ADP [cytosol] + H+ [cytosol] + Phosphate [cytosol] + Phosphatidylglycerol (dioctadecanoyl, n-C18:0) [periplasm] | several | - | LA319_RS08405 or LA319_RS05985 | -
Phosphatidylglycerol transport via ABC system (n-C18:1, periplasm) | ATP [cytosol] + H2O [cytosol] + Phosphatidylglycerol (dioctadec-11-enoyl, n-C18:1) [cytosol] → ADP [cytosol] + H+ [cytosol] + Phosphate [cytosol] + Phosphatidylglycerol (dioctadec-11-enoyl, n-C18:1) [periplasm] | several | - | LA319_RS08405 or LA319_RS05985 | -
Phosphate transport in via three Na+ symporter (periplasm) | 3 Sodium [periplasm] + Phosphate [periplasm] → 3 Sodium [cytosol] + Phosphate [cytosol] | several | - | LA319_RS06390 | -
L-Prolinylglycine (Pro-Gly) transport via ABC system (periplasm) | ATP [cytosol] + H2O [cytosol] + L-Prolinylglycine [periplasm] → ADP [cytosol] + H+ [cytosol] + Phosphate [cytosol] + L-Prolinylglycine [cytosol] | several | - | - | -
Thymidine transport in via proton symport (periplasm) | H+ [periplasm] + Thymidine [periplasm] ⇌ H+ [cytosol] + Thymidine [cytosol] | several | - | LA319_RS01995 | -
Uridine transport in via proton symport (periplasm) | H+ [periplasm] + Uridine [periplasm] ⇌ H+ [cytosol] + Uridine [cytosol] | several | - | LA319_RS01995 | -
Xanthosine transport via proton symport (periplasm) | H+ [periplasm] + Xanthosine [periplasm] ⇌ H+ [cytosol] + Xanthosine [cytosol] | several | - | LA319_RS01995 | -

Subsystem: Transport, Inner Membrane